One subsystem of 1297617.0 (lanl/friendlyNets), a genome-scale metabolic model of Intestinimonas butyriciproducens: 5 reactions and 9 genes.
The model file names no subsystems; reactions are grouped by the subsystem or pathway that their identifiers have in BiGG, VMH, KEGG or MetaCyc, so a group may be only a fragment of its pathway.

reaction | equation | compartment | EC | gene rule | PMID
(3R)-3-Hydroxybutanoyl-CoA hydro-lyase | (R)-3-Hydroxybutanoyl-CoA ⇌ Crotonyl-CoA + H2O | cytosol | 4.2.1.55 | SRB521_RS09220 or SRB521_RS03200 or SRB521_RS03110 or SRB521_RS12125 | -
(R,R)-tartrate hydro-lyase (oxaloacetate-forming) | Tartrate → H2O + Oxaloacetate | cytosol | 4.2.1.32 | SRB521_RS14915 or SRB521_RS14920 | -
hydrogen-peroxide:hydrogen-peroxide oxidoreductase | 2 H2O + O2 → 2 H2O2 | cytosol | 1.11.1.21, 1.11.1.6 | SRB521_RS07280 | -
4-hydroxy-2-oxoglutarate glyoxylate-lyase (pyruvate-forming) | 4-Hydroxy-2-oxoglutarate ⇌ Pyruvate + Glyoxalate | cytosol | 4.1.3.16, 4.1.3.42 | eda and eda | -
2-Phosphoglycolate phosphohydrolase | 2-Phosphoglycolate + H2O → Glycolate + Phosphate | cytosol | 3.1.3.18 | SRB521_RS08400 | -

Subsystem: Glyoxylate and dicarboxylate metabolism